Pyruvate metabolism in an organism or community that the file does not name
Subsystem of SRR9220135.asm1 (Gibbons-Lab/2021_microbiome_course_data), a genome-scale metabolic model of an organism or community that the file does not name. It holds 20 reactions and 46 genes.
The model file names no subsystems; reactions are grouped by the subsystem or pathway that their identifiers have in BiGG, VMH, KEGG or MetaCyc, so a group may be only a fragment of its pathway.

1. AADb
   Acetate + ATP <=> Acetyl-adenylate + Diphosphate  (cytosol)
   Genes: k141_47_135

2. AADa
   Acetyl-adenylate + CoA <=> Acetyl-CoA + AMP  (cytosol)
   Genes: k141_47_135

3. Acetaldehyde dehydrogenase (acetylating) (ACALD), EC 1.2.1.10
   Acetaldehyde + CoA + NAD+ <=> Acetyl-CoA + H+ + NADH  (cytosol)
   Genes: k141_136_23 or k141_197_1 or k141_253_10 or k141_284_43
   Rhea 23288, 23289; KEGG R00228; MetaNetX MNXR95210

4. Phosphotransacetylase (PTAr), EC 2.3.1.8
   Acetyl-CoA + Phosphate <=> Acetyl phosphate + CoA  (cytosol)
   Genes: k141_151_4 or k141_284_46 or k141_73_5
   Rhea 19521, 19522; KEGG R00230; MetaNetX MNXR103319

5. Acetate kinase (ACKr), EC 2.7.2.1, 2.7.2.15
   Acetate + ATP <=> Acetyl phosphate + ADP  (cytosol)
   Genes: k141_113_9 or k141_115_156 or k141_73_4 or k141_91_20
   Rhea 11352, 11353; KEGG R00315; MetaNetX MNXR95269

6. Succinyl-CoA:acetate CoA transferase (SUCOAACTr), EC 2.8.3.18
   Acetate + Succinyl-CoA <=> Acetyl-CoA + Succinate  (cytosol)
   Genes: k141_134_4
   Rhea 35711, 35712; KEGG R10343; MetaNetX MNXR104636

7. 2-alpha-Hydroxyethylthiamine diphosphate lipoamide (ACLS_d)
   Hydroxy ethyl Thiamin diphosphate + Lipoamide <=> S-Acetyldihydrolipoamide + Thiamine diphosphate  (cytosol)
   Genes: k141_285_23

8. Acetyl-CoA synthetase (ACS), EC 6.2.1.1
   Acetate + ATP + CoA => Acetyl-CoA + AMP + Diphosphate  (cytosol)
   Genes: k141_47_135
   Rhea 23176, 23177; KEGG R00235; MetaNetX MNXR95413

9. Alcohol dehydrogenase (L-lactaldehyde) (ALCD22_L), EC 1.1.1.21, 1.1.1.6, 1.1.1.78
   L-Lactaldehyde + NAD+ <=> H+ + Methylglyoxal + NADH  (cytosol)
   Genes: k141_225_28 or k141_253_15
   KEGG R02531, R10715; MetaNetX MNXR95715

10. Aldose reductase (acetol) (ALR3)
   Acetol cytosol + H+ + NADPH => (S)-Propane-1,2-diol + NADP+  (cytosol)
   Genes: k141_113_3 or k141_136_24
   MetaNetX MNXR95789

11. (S)-Malate:(acceptor) oxidoreductase (DMALRED), EC 1.1.5.4
   FAD + L-Malate => FADH2 + Oxaloacetate  (cytosol)
   Genes: k141_106_20
   Rhea 31291, 31292; KEGG R01257; MetaNetX MNXR97508

12. Oxaloacetate decarboxylase (OAADC), EC 1.1.1.38, 1.1.1.40, 4.1.1.3
   H+ + Oxaloacetate => CO2 + Pyruvate  (cytosol)
   Genes: k141_115_157 or k141_151_4
   Rhea 15641, 15642; KEGG R00217; MetaNetX MNXR102097

13. D-lactate dehydrogenase (LDH_D), EC 1.1.1.28
   D-Lactate + NAD+ <=> H+ + NADH + Pyruvate  (cytosol)
   Genes: k141_115_9 or k141_218_4 or k141_33_3 or k141_67_18
   Rhea 16369, 16370; KEGG R00704; MetaNetX MNXR101037

14. Pyruvate formate lyase (PFL), EC 2.3.1.54
   CoA + Pyruvate => Acetyl-CoA + Formate  (cytosol)
   Genes: k141_113_15 or k141_303_60 or k141_49_6 or (k141_113_15 and k141_113_16) or (k141_113_16 and k141_7_56) or (k141_164_55 and k141_164_56) or (k141_303_60 and k141_49_7) or (k141_49_6 and k141_49_7) or (k141_49_7 and k141_91_19) or (k141_7_56 and k141_7_57) or (k141_303_60 and k141_49_6 and k141_49_7)
   Rhea 11844, 11845; KEGG R00212; MetaNetX MNXR102514

15. Pyruvate flavodoxin oxidoreductase (PFOR), EC 1.2.7.-, 1.2.7.1
   CoA + Flavodoxin (oxidized) - obsolete + H+ + Pyruvate => Acetyl-CoA + CO2 + Flavodoxin (reduced) - obsolete  (cytosol)
   Genes: (k141_134_30 and k141_218_7) or (k141_218_7 and k141_278_38)
   KEGG R10866; MetaNetX MNXR102515

16. D-Lactaldehyde NAD+ oxidoreductase (glutathione-formylating) (LALDO)
   Reduced glutathione + D-Lactaldehyde + NAD+ <=> H+ + (R)-S-Lactoylglutathione + NADH  (cytosol)
   Genes: k141_253_15
   KEGG R03082; MetaNetX MNXR101009

17. L LACD (L_LACD)
   2 Ferricytochrome c C42H52FeN8O6S2 + L-Lactate => 2 Ferrocytochrome c C42H53FeN8O6S2 + Pyruvate  (cytosol)
   Genes: k141_302_58
   MetaNetX MNXR101095

18. Sodium transport out via ABC system (NAabcO), EC 3.6.3.15, 3.6.3.7
   ATP [cytosol] + H2O [cytosol] + Sodium [cytosol] => ADP [cytosol] + H+ [cytosol] + Sodium [extracellular space] + Phosphate [cytosol]
   Genes: k141_220_152
   Rhea 14633, 14634; MetaNetX MNXR101802

19. Alcohol dehydrogenase  reverse rxn  acetaldehyde   ethanol (ALCD2ir), EC 1.1.1.1, 1.1.1.71
   Acetaldehyde + H+ + NADH <=> Ethanol + NAD+  (cytosol)
   Genes: k141_162_22 or k141_165_10 or k141_202_5 or k141_246_11 or k141_253_15 or k141_303_24 or k141_93_22
   Rhea 25290, 25291; KEGG R00754; MetaNetX MNXR95725

20. Alcohol dehydrogenase (ethanol) (ALCD2x), EC 1.1.1.1, 1.1.1.71
   Ethanol + NAD+ <=> Acetaldehyde + H+ + NADH  (cytosol)
   Genes: k141_113_3 or k141_165_10 or k141_197_1 or k141_246_11 or k141_253_15 or k141_284_41
   Rhea 25290, 25291; KEGG R00754; MetaNetX MNXR95725